One subsystem of Path2Models BMID000000140466, a genome-scale metabolic model of Macaca mulatta: 22 reactions and 9 genes.
The model assigns no subsystems; reactions are grouped by the KEGG pathway of their KEGG reaction, so a group may be only a fragment of its pathway. Arrows are two-way because the pipeline did not curate directions.

1. dihydrofolate:NADP+ oxidoreductase, EC 1.5.1.3
   H(+) + NADPH + folate ⇌ dihydrofolate(2-) + NADP(+)  (intracellular)
   Genes: DHFR

2. 5,6,7,8-tetrahydrofolate:NAD+ oxidoreductase, EC 1.5.1.3
   H(+) + NADH(2-) + dihydrofolate(2-) ⇌ (6S)-5,6,7,8-tetrahydrofolate + NAD(+)  (intracellular)
   Genes: DHFR

3. dihydrofolate:NAD+ oxidoreductase, EC 1.5.1.3
   H(+) + NADH(2-) + folate ⇌ dihydrofolate(2-) + NAD(+)  (intracellular)
   Genes: DHFR

4. 5,6,7,8-tetrahydrofolate:NADP+ oxidoreductase, EC 1.5.1.3
   H(+) + dihydrofolate(2-) + NADPH ⇌ NADP(+) + (6S)-5,6,7,8-tetrahydrofolate  (intracellular)
   Genes: DHFR

5. 5,6,7,8-tetrahydrofolate:NADP+ oxidoreductase, EC 1.5.1.3
   2 H(+) + 2 NADPH + folate ⇌ 2 NADP(+) + (6S)-5,6,7,8-tetrahydrofolate  (intracellular)
   Genes: DHFR

6. 6-Lactoyl-5,6,7,8-tetrahydropterin:NADP+ 2'-oxidoreductase, EC 1.1.1.153, 1.1.1.220
   H(+) + 6-pyruvoyl-5,6,7,8-tetrahydropterin + NADPH ⇌ 6-lactoyl-5,6,7,8-tetrahydropterin + NADP(+)  (intracellular)
   Genes: SPR

7. Tetrahydrobiopterin:NADP+ oxidoreductase, EC 1.1.1.153, 1.1.1.325
   5,6,7,8-tetrahydrobiopterin + NADP(+) ⇌ H(+) + 6-lactoyl-5,6,7,8-tetrahydropterin + NADPH  (intracellular)
   Genes: SPR

8. 5,6,7,8-tetrahydrobiopterin:NADP+ oxidoreductase, EC 1.14.16.1, 1.5.1.3, 1.5.1.34
   5,6,7,8-tetrahydrobiopterin + NADP(+) ⇌ H(+) + D-erythro-7,8-dihydrobiopterin + NADPH  (intracellular)
   Genes: QDPR

9. 5,6,7,8-tetrahydrobiopterin:NAD+ oxidoreductase, EC 1.5.1.34
   5,6,7,8-tetrahydrobiopterin + NAD(+) ⇌ H(+) + NADH(2-) + D-erythro-7,8-dihydrobiopterin  (intracellular)
   Genes: QDPR

10. 5,6,7,8-tetrahydrofolate:NAD+ oxidoreductase, EC 1.5.1.3
   2 H(+) + 2 NADH(2-) + folate ⇌ (6S)-5,6,7,8-tetrahydrofolate + 2 NAD(+)  (intracellular)
   Genes: DHFR

11. Tetrahydrofolate:L-glutamate gamma-ligase (ADP-forming), EC 6.3.2.17
   ATP + (6S)-5,6,7,8-tetrahydrofolate + L-glutamate ⇌ a tetrahydrofolate-glutamate + ADP + phosphate  (intracellular)
   Genes: FPGS

12. tetrahydropteroyl-poly-gamma-glutamate gamma-glutamylhydrolase, EC 3.4.19.9
   (6S)-5,6,7,8-tetrahydrofolate + L-glutamate ⇌ Tetrahydrofolyl-[Glu](n) + H2O  (intracellular)
   Genes: GGH

13. Tetrahydrofolyl-[Glu](n):L-glutamate gamma-ligase (ADP-forming), EC 6.3.2.17
   Tetrahydrofolyl-[Glu](n) + ATP + L-glutamate ⇌ Tetrahydrofolyl-[Glu](n) + ADP + phosphate  (intracellular)
   Genes: FPGS

14. 7,8-dihydropteroate:L-glutamate ligase (ADP-forming), EC 6.3.2.12, 6.3.2.17
   H(+) + dihydrofolate(2-) + ADP + phosphate ⇌ ATP + L-glutamate + 7,8-dihydropteroate  (intracellular)
   Genes: FPGS

15. GTP 8,9-hydrolase, EC 3.5.4.16
   H(+) + H2O + GTP ⇌ Formamidopyrimidine nucleoside triphosphate  (intracellular)
   Genes: GCH1

16. formamidopyrimidine nucleoside triphosphate amidohydrolase, EC 3.5.4.16
   H2O + Formamidopyrimidine nucleoside triphosphate ⇌ 2 H(+) + formate + triaminopyrimidine triphosphate  (intracellular)
   Genes: GCH1

17. 2,5-Diaminopyrimidine nucleoside triphosphate mutase, EC 3.5.4.16
   H(+) + triaminopyrimidine triphosphate ⇌ 2,5-Diamino-6-(5'-triphosphoryl-3',4'-trihydroxy-2'-oxopentyl)- amino-4-oxopyrimidine  (intracellular)
   Genes: GCH1

18. 2-Amino-4-hydroxy-6-(erythro-1,2,3-trihydroxypropyl) dihydropteridine triphosphate hydrolase, EC 3.5.4.16
   H(+) + H2O + 7,8-dihydroneopterin 3'-triphosphate(4-) ⇌ 2,5-Diamino-6-(5'-triphosphoryl-3',4'-trihydroxy-2'-oxopentyl)- amino-4-oxopyrimidine  (intracellular)
   Genes: GCH1

19. R09395
   cyclic pyranopterin monophosphate hydrate + 2 a sulfur acceptor ⇌ Molybdopterin  (intracellular)
   Genes: MOCS2

20. 2-Amino-4-hydroxy-6-(erythro-1,2,3-trihydroxypropyl) dihydropteridine triphosphate phosphohydrolase (alkaline optimum), EC 3.1.3.1
   3 H2O + 7,8-dihydroneopterin 3'-triphosphate(4-) ⇌ 2 H(+) + 3 phosphate + 7,8-dihydroneopterin  (intracellular)
   Genes: ALPL

21. 2-amino-4-hydroxy-6-(erythro-1,2,3-trihydroxypropyl) dihydropteridine triphosphate lyase, EC 4.2.3.12
   H(+) + triphosphate(4-) + 6-pyruvoyl-5,6,7,8-tetrahydropterin ⇌ H(+) + 7,8-dihydroneopterin 3'-triphosphate(4-)  (intracellular)
   Genes: PTS

22. 7,8-dihydroneopterin 3'-triphosphate acetaldehyde-lyase (6-carboxy-5,6,7,8-tetrahydropterin and triphosphate-forming), EC 4.1.2.50
   H(+) + H2O + 7,8-dihydroneopterin 3'-triphosphate(4-) ⇌ 2 H(+) + 6-carboxy-5,6,7,8-tetrahydropterin + triphosphate(4-) + acetaldehyde  (intracellular)
   Genes: PTS

Genes: DHFR, SPR, FPGS, QDPR, GCH1, GGH, ALPL, PTS, MOCS2

Subsystem: Folate biosynthesis